# Cardiolipin Biosynthesis CL(i-12:0/a-13:0/18:2(9Z,11Z)/i-20:0)[rac] (SMP0356501)

Organism: Homo sapiens
Category: Metabolite Pathway / Metabolic

## Reactions among these elements
1. Dihydroxyacetone phosphate + NADH => Glycerol 3-phosphate + NAD; catalysed by Glycerol-3-phosphate dehydrogenase [NAD(+)], cytoplasmic (GPD1)
2. Isododecanoyl-CoA + Glycerol 3-phosphate => Coenzyme A + LysoPA(i-12:0/0:0); catalysed by Glycerol-3-phosphate acyltransferase (GPAM)
3. LysoPA(i-12:0/0:0) + Anteisotridecanoyl-CoA => PA(i-12:0/a-13:0) + Coenzyme A; catalysed by 1-Acyl-sn-glycerol-3-phosphate acyltransferase epsilon (AGPAT5)
4. Cytidine triphosphate + PA(i-12:0/a-13:0) => Pyrophosphate + CDP-DG(i-12:0/a-13:0); catalysed by Phosphatidate cytidylyltransferase 2 (CDS2)
5. CDP-DG(i-12:0/a-13:0) + Glycerol 3-phosphate => PGP(i-12:0/a-13:0) + Cytidine monophosphate; catalysed by CDP-diacylglycerol--glycerol-3-phosphate 3-phosphatidyltransferase, mitochondrial (PGS1)

## Proteins
Glycerol-3-phosphate dehydrogenase [NAD(+)], cytoplasmic (GPD1, P21695); 1-Acyl-sn-glycerol-3-phosphate acyltransferase epsilon (AGPAT5, Q9NUQ2); Phosphatidate cytidylyltransferase 2 (CDS2, O95674); CDP-diacylglycerol--glycerol-3-phosphate 3-phosphatidyltransferase, mitochondrial (PGS1, Q32NB8); Phosphatidylglycerophosphatase and protein-tyrosine phosphatase 1 (PTPMT1, Q8WUK0); Cardiolipin synthase (CRLS1, Q9UJA2); Glycerol-3-phosphate acyltransferase

## Genes in the diagram
GPAM

## Metabolites
Anteisotridecanoyl-CoA; CDP-DG(18:2(9Z,11Z)/i-20:0); CDP-DG(i-12:0/a-13:0); Coenzyme A; Cytidine monophosphate; Cytidine triphosphate; Dihydroxyacetone phosphate; Glycerol 3-phosphate; Hydrogen Ion; Isododecanoyl-CoA; LysoPA(i-12:0/0:0); NAD; NADH; PA(i-12:0/a-13:0); PG(16:0/16:0); PGP(i-12:0/a-13:0); Phosphate; Pyrophosphate; Water

## Summary
Cardiolipin (CL) is an important component of the inner mitochondrial membrane where it constitutes about 20% of the total lipid composition. It is essential for the optimal function of numerous enzymes that are involved in mitochondrial energy metabolism (Wikipedia). Cardiolipin biosynthesis occurs mainly in the mitochondria, but there also exists an alternative synthesis route for CDP-diacylglycerol that takes place in the endoplasmic reticulum. This second route may supplement this pathway. All membrane-localized enzymes are coloured dark green in the image. First, dihydroxyacetone phosphate (or glycerone phosphate) from glycolysis is used by the cytosolic enzyme glycerol-3-phosphate dehydrogenase [NAD(+)] to synthesize sn-glycerol 3-phosphate. Second, the mitochondrial outer membrane enzyme glycerol-3-phosphate acyltransferase esterifies an acyl-group to the sn-1 position of sn-glycerol 3-phosphate to form 1-acyl-sn-glycerol 3-phosphate (lysophosphatidic acid or LPA). Third, the enzyme 1-acyl-sn-glycerol-3-phosphate acyltransferase converts LPA into phosphatidic acid (PA or 1,2-diacyl-sn-glycerol 3-phosphate) by esterifying an acyl-group to the sn-2 position of the glycerol backbone. PA is then transferred to the inner mitochondrial membrane to continue cardiolipin synthesis. Fourth, magnesium-dependent phosphatidate cytidylyltransferase catalyzes the conversion of PA into CDP-diacylglycerol. Fifth, CDP-diacylglycerol--glycerol-3-phosphate 3-phosphatidyltransferase synthesizes phosphatidylglycerophosphate (PGP). Sixth, phosphatidylglycerophosphatase and protein-tyrosine phosphatase dephosphorylates PGP to form phosphatidylglycerol (PG). Last, cardiolipin synthase catalyzes the synthesis of cardiolipin by transferring a phosphatidyl group from a second CDP-diacylglycerol to PG. It requires a divalent metal cation cofactor.

## References
PMID 16678169, PMID 21173190, PMID 22409430, PMID 16460752, PMID 24549054, PMID 7772607, PMID 14702039, PMID 17974005